Pathway: Terpenoid backbone biosynthesis - Bacillus subtilis BSn5
KEGG pathway bsn00900
Organism: Bacillus subtilis BSn5 (Prokaryotes > Bacteria > Bacilli > Bacillus)
The steps and any description are KEGG's general ones. This genome's genes are matched to them by orthology.
Only part of this genome's gene assignments is listed here.
Class: Metabolism > Metabolism of terpenoids and polyketides

Terpenoids, also known as isoprenoids, are a large class of natural products consisting of isoprene (C5) units. There are two biosynthetic pathways, the mevalonate pathway and the non-mevalonate pathway or the MEP/DOXP pathway, for the terpenoid building blocks: isopentenyl diphosphate (IPP) and dimethylallyl diphosphate (DMAPP). The action of prenyltransferases then generates higher-order building blocks: geranyl diphosphate (GPP), farsenyl diphosphate (FPP), and geranylgeranyl diphosphate (GGPP), which are the precursors of monoterpenoids (C10), sesquiterpenoids (C15), and diterpenoids (C20), respectively. Condensation of these building blocks gives rise to the precursors of sterols (C30) and carotenoids (C40). The MEP/DOXP pathway is absent in higher animals and fungi, but in green plants the MEP/DOXP and mevalonate pathways co-exist in separate cellular compartments. The MEP/DOXP pathway, operating in the plastids, is responsible for the formation of essential oil monoterpenes and linalyl acetate, some sesquiterpenes, diterpenes, and carotenoids and phytol. The mevalonate pathway, operating in the cytosol, gives rise to triterpenes, sterols, and most sesquiterpenes.

## C5 isoprenoid biosynthesis, non-mevalonate pathway (module M00096, complete in this genome)
1. D-Glyceraldehyde 3-phosphate + Pyruvate <=> 1-Deoxy-D-xylulose 5-phosphate. Pyruvate + D-Glyceraldehyde 3-phosphate <=> 1-Deoxy-D-xylulose 5-phosphate + CO2 (R05636, EC 2.2.1.7). Catalysed by 1-deoxy-D-xylulose-5-phosphate synthase: BSn5_02685.
2. 1-Deoxy-D-xylulose 5-phosphate => 2-C-Methyl-D-erythritol 4-phosphate. 2-C-Methyl-D-erythritol 4-phosphate + NADP+ <=> 1-Deoxy-D-xylulose 5-phosphate + NADPH + H+ (R05688, EC 1.1.1.267). Catalysed by 1-deoxy-D-xylulose-5-phosphate reductoisomerase: BSn5_20390.
3. 2-C-Methyl-D-erythritol 4-phosphate => 4-(Cytidine 5'-diphospho)-2-C-methyl-D-erythritol. 2-C-Methyl-D-erythritol 4-phosphate + CTP <=> 4-(Cytidine 5'-diphospho)-2-C-methyl-D-erythritol + Diphosphate (R05633, EC 2.7.7.60). Catalysed by 2-C-methyl-D-erythritol 4-phosphate cytidylyltransferase: ispD (BSn5_12020).
4. 4-(Cytidine 5'-diphospho)-2-C-methyl-D-erythritol => 2-Phospho-4-(cytidine 5'-diphospho)-2-C-methyl-D-erythritol. 4-(Cytidine 5'-diphospho)-2-C-methyl-D-erythritol + ATP <=> 2-Phospho-4-(cytidine 5'-diphospho)-2-C-methyl-D-erythritol + ADP (R05634, EC 2.7.1.148). Catalysed by 4-diphosphocytidyl-2-C-methyl-D-erythritol kinase: ipk (BSn5_11800).
5. 2-Phospho-4-(cytidine 5'-diphospho)-2-C-methyl-D-erythritol => 2-C-Methyl-D-erythritol 2,4-cyclodiphosphate. 2-Phospho-4-(cytidine 5'-diphospho)-2-C-methyl-D-erythritol <=> 2-C-Methyl-D-erythritol 2,4-cyclodiphosphate + CMP (R05637, EC 4.6.1.12). Catalysed by 2-C-methyl-D-erythritol 2,4-cyclodiphosphate synthase: ispF (BSn5_12025).
6. 2-C-Methyl-D-erythritol 2,4-cyclodiphosphate => 1-Hydroxy-2-methyl-2-butenyl 4-diphosphate. 2-C-Methyl-D-erythritol 2,4-cyclodiphosphate + 2 Reduced ferredoxin <=> 1-Hydroxy-2-methyl-2-butenyl 4-diphosphate + H2O + 2 Oxidized ferredoxin (R08689, EC 1.17.7.1). Catalysed by (E)-4-hydroxy-3-methylbut-2-enyl-diphosphate synthase: ispG (BSn5_03090). Alternatively: 1-Hydroxy-2-methyl-2-butenyl 4-diphosphate + H2O + Oxidized flavodoxin <=> 2-C-Methyl-D-erythritol 2,4-cyclodiphosphate + Reduced flavodoxin (R10859, EC 1.17.7.3). Catalysed by (E)-4-hydroxy-3-methylbut-2-enyl-diphosphate synthase: ispG.
7. 1-Hydroxy-2-methyl-2-butenyl 4-diphosphate => Isopentenyl diphosphate. 1-Hydroxy-2-methyl-2-butenyl 4-diphosphate + 2 Reduced ferredoxin + 2 H+ <=> Isopentenyl diphosphate + 2 Oxidized ferredoxin + H2O (R05884, EC 1.17.7.4). Catalysed by 4-hydroxy-3-methylbut-2-en-1-yl diphosphate reductase: ispH (BSn5_03135).
8. Isopentenyl diphosphate <=> Dimethylallyl diphosphate (R01123, EC 5.3.3.2). Catalysed by isopentenyl-diphosphate Delta-isomerase: BSn5_01925.

## C10-C20 isoprenoid biosynthesis, bacteria (module M00364, complete in this genome)
1. Dimethylallyl diphosphate + Isopentenyl diphosphate => Geranyl diphosphate. Dimethylallyl diphosphate + Isopentenyl diphosphate <=> Diphosphate + Geranyl diphosphate (R01658, EC 2.5.1.1). Catalysed by geranylgeranyl diphosphate synthase, type II: BSn5_02690.
2. Geranyl diphosphate + Isopentenyl diphosphate => trans,trans-Farnesyl diphosphate. Geranyl diphosphate + Isopentenyl diphosphate <=> Diphosphate + trans,trans-Farnesyl diphosphate (R02003, EC 2.5.1.10). Catalysed by geranylgeranyl diphosphate synthase, type II: BSn5_02690.
3. trans,trans-Farnesyl diphosphate + Isopentenyl diphosphate => Geranylgeranyl diphosphate. trans,trans-Farnesyl diphosphate + Isopentenyl diphosphate <=> Diphosphate + Geranylgeranyl diphosphate (R02061, EC 2.5.1.29). Catalysed by geranylgeranyl diphosphate synthase, type II: BSn5_02690.

## Further reactions
  Acetyl-CoA <=> Acetoacetyl-CoA. 2 Acetyl-CoA <=> CoA + Acetoacetyl-CoA (R00238, EC 2.3.1.9). Catalysed by acetyl-CoA C-acetyltransferase: BSn5_02620, BSn5_17060.
  trans-Anhydromevalonate 5-phosphate => Isopentenyl phosphate. trans-Anhydromevalonate 5-phosphate <=> Isopentenyl phosphate + CO2 (R12895, EC 4.1.1.126). Catalysed by flavin prenyltransferase: BSn5_13410.
  1-Hydroxy-2-methyl-2-butenyl 4-diphosphate => Dimethylallyl diphosphate. Dimethylallyl diphosphate + 2 Oxidized ferredoxin + H2O <=> 1-Hydroxy-2-methyl-2-butenyl 4-diphosphate + 2 Reduced ferredoxin + 2 H+ (R08210, EC 1.17.7.4). Catalysed by 4-hydroxy-3-methylbut-2-en-1-yl diphosphate reductase: ispH.
  trans,trans-Farnesyl diphosphate => di-trans,poly-cis-Undecaprenyl diphosphate. trans,trans-Farnesyl diphosphate + 8 Isopentenyl diphosphate <=> di-trans,poly-cis-Undecaprenyl diphosphate + 8 Diphosphate (R06447, EC 2.5.1.31). Catalysed by undecaprenyl diphosphate synthase: BSn5_20380.
  trans,trans-Farnesyl diphosphate => all-trans-Heptaprenyl diphosphate. trans,trans-Farnesyl diphosphate + 4 Isopentenyl diphosphate <=> all-trans-Heptaprenyl diphosphate + 4 Diphosphate (R09247, EC 2.5.1.30). Catalysed by heptaprenyl diphosphate synthase component 1: BSn5_01860; heptaprenyl diphosphate synthase component 2: BSn5_01850.

## Modules complete in this genome
  C10-C20 isoprenoid biosynthesis, bacteria (M00364)
  C5 isoprenoid biosynthesis, non-mevalonate pathway (M00096)
